Organism: Escherichia coli O157:H7 str. EC4115
Category: Metabolite Pathway / Metabolic
Propagated by homology from PW001038

Summary
Phospholipids are membrane components in E. coli. The major phospholipids of E. coli are phosphatidylethanolamine, phosphatidylglycerol, and cardiolipin. All phospholipids contain sn-glycerol-3-phosphate esterified with fatty acids at the sn-1 and sn-2 positions. The reaction starts from a glycerone phosphate (dihydroxyacetone phosphate) produced in glycolysis. The glycerone phosphate is transformed into an sn-glycerol 3-phosphate (glycerol 3 phosphate) by NADPH-driven glycerol-3-phosphate dehydrogenase. sn-Glycerol 3-phosphate is transformed to a 1-acyl-sn-glycerol 3-phosphate (lysophosphatidic acid). This can be achieved by an sn-glycerol-3-phosphate acyltransferase that interacts either with a long-chain acyl-CoA or with an acyl-[acp]. The 1-acyl-sn-glycerol 3-phosphate is transformed into a 1,2-diacyl-sn-glycerol 3-phosphate (phosphatidic acid) through a 1-acylglycerol-3-phosphate O-acyltransferase. This compound is then converted into a CPD-diacylglycerol through a CTP phosphatidate cytididyltransferase. CPD-diacylglycerol can be transformed either into an L-1-phosphatidylserine or an L-1-phosphatidylglycerol-phosphate through a phosphatidylserine synthase or a phosphatidylglycerophosphate synthase, respectively. The L-1-phosphatidylserine transforms into L-1-phosphatidylethanolamine through a phosphatidylserine decarboxylase. On the other hand, L-1-phosphatidylglycerol-phosphate gets transformed into an L-1-phosphatidyl-glycerol through a phosphatidylglycerophosphatase. These 2 products combine to produce a cardiolipin and an ethanolamine. The L-1 phosphatidyl-glycerol can also interact with cardiolipin synthase resulting in a glycerol and a cardiolipin.

References
PMID 8041620, PMID 9278503, PMID 16738553, PMID 10074094, PMID 6251087, PMID 6997313, PMID 1557036, PMID 2995358, PMID 2002065, PMID 9205837, PMID 3042771, PMID 7610040, PMID 3003065, PMID 8195097, PMID 9097040, PMID 2846511, PMID 8940025

Pathway: Phospholipid Biosynthesis CL(14:0/16:0/19:0cycw7/14:0) (SMP0603060, PW642156)